A KEGG organism pathway
Organism: Mycobacterium canettii CIPT 140070008 (Prokaryotes > Bacteria > Actinomycetota > Mycobacterium)
Genes are placed on KEGG's reference pathway by orthology. The organism may not use every step.

## Reactions
- 5'-Deoxy-5-fluorocytidine => Doxifluridine (JP19/INN). 5'-Deoxy-5-fluorocytidine + H2O <=> 5'-Deoxy-5-fluorouridine + Ammonia (R08221, EC 3.5.4.5). Catalysed by cytidine deaminase: cdd (BN43_60334).
- Doxifluridine (JP19/INN) => Fluorouracil (JP19/USP/INN). 5'-Deoxy-5-fluorouridine + Orthophosphate <=> 5-FU + 5-Deoxyribose-1-phosphate (R08222, EC 2.4.2.4). Catalysed by thymidine phosphorylase: deoA (BN43_60333).
- 5-Fluorodeoxyuridine diphosphate => 5-Fluorodeoxyuridine triphosphate. ATP + 5-Fluorodeoxyuridine diphosphate <=> ADP + 5-Fluorodeoxyuridine triphosphate (R11895, EC 2.7.4.6). Catalysed by nucleoside-diphosphate kinase: ndkA (BN43_40105).
- 5-Fluorodeoxyuridine triphosphate => 5-Fluorodeoxyuridine monophosphate. 5-Fluorodeoxyuridine triphosphate + H2O <=> 5-Fluorodeoxyuridine monophosphate + Diphosphate (R11896, EC 3.6.1.23). Catalysed by dUTP diphosphatase: dut (BN43_40370).
- 5-Fluorouridine diphosphate => 5-Fluorouridine triphosphate. ATP + 5-Fluorouridine diphosphate <=> ADP + 5-Fluorouridine triphosphate (R11894, EC 2.7.4.6). Catalysed by nucleoside-diphosphate kinase: ndkA.
- Fluorouracil (JP19/USP/INN) <=> Floxuridine (USP/INN). 5-FU + 2-Deoxy-D-ribose 1-phosphate <=> 5-Fluorodeoxyuridine + Orthophosphate (R08230, EC 2.4.2.4). Catalysed by thymidine phosphorylase: deoA.
- 6-Methylmercaptopurine => 6-Methylthiopurine 5'-monophosphate ribonucleotide. 6-Methylmercaptopurine + 5-Phospho-alpha-D-ribose 1-diphosphate <=> 6-Methylthiopurine 5'-monophosphate ribonucleotide + Diphosphate (R08238, EC 2.4.2.8). Catalysed by hypoxanthine phosphoribosyltransferase: hpt (BN43_90124).
- Mercaptopurine (INN) => 6-Thioinosine-5'-monophosphate. 6-Mercaptopurine + 5-Phospho-alpha-D-ribose 1-diphosphate <=> 6-Thioinosine-5'-monophosphate + Diphosphate (R08237, EC 2.4.2.8). Catalysed by hypoxanthine phosphoribosyltransferase: hpt.
- 6-Thioinosine-5'-monophosphate => 6-Thioxanthine 5'-monophosphate. 6-Thioinosine-5'-monophosphate + NAD+ + H2O <=> 6-Thioxanthine 5'-monophosphate + NADH + H+ (R08240, EC 1.1.1.205). Catalysed by IMP dehydrogenase: guaB (BN43_70063), guaB (BN43_70064).
- 6-Thioxanthine 5'-monophosphate => 6-Thioguanosine monophosphate. 6-Thioxanthine 5'-monophosphate + ATP + L-Glutamine + H2O <=> 6-Thioguanosine monophosphate + AMP + Diphosphate + L-Glutamate (R08244, EC 6.3.5.2). Catalysed by GMP synthase (glutamine-hydrolysing): guaA (BN43_70049).
- 6-Mercaptopurine ribonucleoside triphosphate => 6-Thioinosine-5'-monophosphate. 6-Mercaptopurine ribonucleoside triphosphate + H2O <=> 6-Thioinosine-5'-monophosphate + Diphosphate (R08243, EC 3.6.1.66). Catalysed by XTP/dITP diphosphohydrolase: BN43_30440.
- Tioguanine (INN) => 6-Thioguanosine monophosphate. Thioguanine + 5-Phospho-alpha-D-ribose 1-diphosphate <=> 6-Thioguanosine monophosphate + Diphosphate (R08245, EC 2.4.2.8). Catalysed by hypoxanthine phosphoribosyltransferase: hpt.
- Isoniazid (JP19/USP/INN) => N-Acetylisoniazid. Acetyl-CoA + Isoniazid <=> CoA + N-Acetylisoniazid (R08248, EC 2.3.1.5). Catalysed by arylamine N-acetyltransferase: nat (BN43_90064).
- Acetylhydrazine => N,N'-Diacetylhydrazine. Acetyl-CoA + Acetylhydrazine <=> CoA + N,N'-Diacetylhydrazine (R08250, EC 2.3.1.5). Catalysed by arylamine N-acetyltransferase: nat.
- Hydrazine => Acetylhydrazine. Acetyl-CoA + Hydrazine <=> CoA + Acetylhydrazine (R11902, EC 2.3.1.5). Catalysed by arylamine N-acetyltransferase: nat.
- Isoniazid (JP19/USP/INN) => Isonicotinoyl radical. Isoniazid + Hydrogen peroxide <=> Isonicotinoyl radical + Diimine + 2 H2O (R11906, EC 1.11.1.21). Catalysed by catalase-peroxidase: katG (BN43_31057).

This pathway is Drug metabolism - other enzymes - Mycobacterium canettii CIPT 140070008.
KEGG pathway mcv00983
Class: Metabolism > Xenobiotics biodegradation and metabolism
